# Metabolic pathways - Labrenzia sp. PHM005 (part 8 of 9)
KEGG pathway labp01100
Organism: Labrenzia sp. PHM005 (Prokaryotes > Bacteria > Alphaproteobacteria > Labrenzia)
Projected from a reference pathway through KEGG orthologs, so not all of it need apply to this organism.

[Further reactions]
* Cellodextrin <=> Cellobiose. Cellodextrin + (n-2) H2O <=> (n-2) D-Glucose + Cellobiose (R02887, EC 3.2.1.21). Catalysed by beta-glucosidase: FJ695_13855.
* Cellodextrin <=> Cellobiose (R11308, EC 3.2.1.4). Catalysed by endoglucanase: FJ695_01060, FJ695_02435, FJ695_09755.
* beta-D-Glucoside <=> D-Glucose. beta-D-Glucoside + H2O <=> D-Glucose + ROH (R03527, EC 3.2.1.21). Catalysed by beta-glucosidase: FJ695_13855.
* D-Glucuronolactone <=> D-Glucarate. D-Glucuronolactone + NAD+ + 2 H2O <=> D-Glucarate + NADH + H+ (R02957, EC 1.2.1.3). Catalysed by aldehyde dehydrogenase (NAD+): FJ695_03235, FJ695_08850, FJ695_16860, FJ695_25380, FJ695_25625.
* D-Glucarate <=> 5-Dehydro-4-deoxy-D-glucarate. D-Glucarate <=> 5-Dehydro-4-deoxy-D-glucarate + H2O (R02752, EC 4.2.1.40). Catalysed by glucarate dehydratase: FJ695_17305.
* 2,5-Dioxopentanoate <=> 2-Oxoglutarate. 2,5-Dioxopentanoate + NAD+ + H2O <=> 2-Oxoglutarate + NADH + H+ (R11768, EC 1.2.1.-). Catalysed by alpha-ketoglutaric semialdehyde dehydrogenase: FJ695_09475, FJ695_11130.
* D-Glucarate <=> 2-Dehydro-3-deoxy-D-glucarate. D-Glucarate <=> 2-Dehydro-3-deoxy-D-glucarate + H2O (R08056, EC 4.2.1.40). Catalysed by glucarate dehydratase: FJ695_17305.
* 3-Dehydro-L-gulonate <=> 3-Dehydro-L-gulonate 6-phosphate. 3-Dehydro-L-gulonate + ATP <=> 3-Dehydro-L-gulonate 6-phosphate + ADP (R07127, EC 2.7.1.53). Catalysed by L-xylulokinase: FJ695_10030.
* L-Xylulose <=> L-Xylulose 5-phosphate. ATP + L-Xylulose <=> ADP + L-Xylulose 5-phosphate (R01901, EC 2.7.1.53). Catalysed by L-xylulokinase: FJ695_10030.
* O-Succinyl-L-homoserine <=> 2-Oxobutanoate. O-Succinyl-L-homoserine + H2O <=> 2-Oxobutanoate + Succinate + Ammonia (R00999, EC 2.5.1.48). Catalysed by cystathionine gamma-synthase: FJ695_19740.
* O-Succinyl-L-homoserine <=> L-Homocysteine. O-Succinyl-L-homoserine + Hydrogen sulfide <=> L-Homocysteine + Succinate (R01288, EC 2.5.1.48, 2.5.1.-). Catalysed by cystathionine gamma-synthase: FJ695_19740; O-succinylhomoserine sulfhydrylase: FJ695_24840.
* Indole-3-acetaldehyde <=> Indole-3-acetate. Indole-3-acetaldehyde + NAD+ + H2O <=> Indole-3-acetate + NADH + H+ (R02678, EC 1.2.1.3). Catalysed by aldehyde dehydrogenase (NAD+): FJ695_03235, FJ695_08850, FJ695_16860, FJ695_25380, FJ695_25625.
* (Indol-3-yl)acetamide <=> Indole-3-acetate. (Indol-3-yl)acetamide + H2O <=> Indole-3-acetate + Ammonia (R03096, EC 3.5.1.4, 3.5.1.-). Catalysed by amidase: FJ695_18140; indoleacetamide hydrolase: iaaH (FJ695_06260).
* (Indol-3-yl)acetamide <=> 3-Indoleacetonitrile. (Indol-3-yl)acetamide <=> 3-Indoleacetonitrile + H2O (R04020, EC 4.2.1.84). Catalysed by nitrile hydratase subunit alpha: nthA (FJ695_22280); nitrile hydratase subunit beta: nthB (FJ695_22285).
* 4-Hydroxybenzoyl-CoA <=> 4-Hydroxybenzoate. 4-Hydroxybenzoyl-CoA + H2O <=> 4-Hydroxybenzoate + CoA (R01301, EC 3.1.2.23). Catalysed by 4-hydroxybenzoyl-CoA thioesterase: FJ695_16655.
* Phenylacetyl-CoA <=> Phenylacetic acid. Phenylacetyl-CoA + H2O <=> Phenylacetic acid + CoA (R09840, EC 3.1.2.-). Catalysed by acyl-CoA thioesterase: paaI (FJ695_09050), paaI (FJ695_18705).
* L-Formylkynurenine <=> Formylanthranilate. L-Formylkynurenine + H2O <=> Formylanthranilate + L-Alanine (R03936, EC 3.7.1.3). Catalysed by kynureninase: kynU.
* Formylanthranilate <=> Anthranilate. Formylanthranilate + H2O <=> Formate + Anthranilate (R00988, EC 3.5.1.9). Catalysed by arylformamidase: FJ695_16875.
* Anthranilate <=> L-Kynurenine. L-Kynurenine + H2O <=> Anthranilate + L-Alanine (R00987, EC 3.7.1.3). Catalysed by kynureninase: kynU.
* 3-Hydroxyanthranilate <=> Cinnavalininate. 2 3-Hydroxyanthranilate + 4 Oxygen <=> Cinnavalininate + 2 Superoxide + 2 Hydrogen peroxide + 2 H+ (R02670, EC 1.11.1.21). Catalysed by catalase-peroxidase: katG.
* Nicotinate D-ribonucleotide <=> Deamino-NAD+. Deamino-NAD+ + H2O <=> AMP + Nicotinate D-ribonucleotide (R03004, EC 3.6.1.22, 3.6.1.9). Catalysed by NAD+ diphosphatase: nudC (FJ695_01975); nucleoside triphosphate diphosphatase: mazG.
* Nicotinate D-ribonucleotide <=> Nicotinate D-ribonucleoside. Nicotinate D-ribonucleotide + H2O <=> Nicotinate D-ribonucleoside + Orthophosphate (R03346, EC 3.1.3.5). Catalysed by 5'/3'-nucleotidase: surE; 5'-nucleotidase / UDP-sugar diphosphatase: FJ695_24350.
* Nicotinate D-ribonucleoside <=> Nicotinate. Nicotinate D-ribonucleoside + Orthophosphate <=> Nicotinate + alpha-D-Ribose 1-phosphate + H+ (R02295, EC 2.4.2.1). Catalysed by purine-nucleoside phosphorylase: FJ695_00725.
* NAD+ <=> NADP+. ATP + NAD+ <=> ADP + NADP+ (R00104, EC 2.7.1.23). Catalysed by NAD+ kinase: FJ695_14850.
* NAD+ <=> Nicotinamide. NAD+ + Histone N6-acetyl-L-lysine + H2O <=> Nicotinamide + Histone-L-lysine + O-Acetyl-ADP-ribose + H+ (R10633, EC 2.3.1.286). Catalysed by NAD-dependent protein deacetylase/lipoamidase: FJ695_17280.
* NAD+ <=> Nicotinamide. NAD+ + Protein N6-acetyl-L-lysine + H2O <=> Nicotinamide + Protein lysine + O-Acetyl-ADP-ribose + H+ (R10634, EC 2.3.1.286). Catalysed by NAD-dependent protein deacetylase/lipoamidase: FJ695_17280.
* NAD+ <=> NADP+. NADPH + NAD+ + H+ <=> NADP+ + NADH + H+ (R13176, EC 7.1.1.1). Catalysed by proton-translocating NAD(P)+ transhydrogenase subunit alpha: FJ695_27825; proton-translocating NAD(P)+ transhydrogenase subunit beta: FJ695_27820.
* dGDP <=> dGTP. dGTP + Pyruvate <=> dGDP + Phosphoenolpyruvate (R01858, EC 2.7.1.40). Catalysed by pyruvate kinase: pyk.
* dGDP <=> dGMP. ATP + dGMP <=> ADP + dGDP (R02090, EC 2.7.4.8). Catalysed by guanylate kinase: FJ695_20455.
* dCDP <=> dCMP. ATP + dCMP <=> ADP + dCDP (R01665, EC 2.7.4.25). Catalysed by CMP/dCMP kinase: FJ695_01460.
* 4-Methyl-2-oxopentanoate <=> L-Leucine. L-Leucine + H2O + NAD+ <=> 4-Methyl-2-oxopentanoate + Ammonia + NADH + H+ (R01088, EC 1.4.1.9). Catalysed by leucine dehydrogenase: FJ695_07140, FJ695_10130.
* Links Enzyme N6-(lipoyl)lysine + 4-Methyl-2-oxopentanoate and [Dihydrolipoyllysine-residue (2-methylpropanoyl)transferase] S-(3-methylbutanoyl)dihydrolipoyllysine. 4-Methyl-2-oxopentanoate + Enzyme N6-(lipoyl)lysine <=> [Dihydrolipoyllysine-residue (2-methylpropanoyl)transferase] S-(3-methylbutanoyl)dihydrolipoyllysine + CO2 (R01702, EC 1.2.4.4). Catalysed by 2-oxoisovalerate dehydrogenase E1 component subunit alpha: FJ695_10135; 2-oxoisovalerate dehydrogenase E1 component subunit beta: FJ695_10140.
* GDP-mannose <=> GDP-D-mannuronate. GDP-mannose + H2O + 2 NAD+ <=> GDP-D-mannuronate + 2 NADH + 2 H+ (R00880, EC 1.1.1.132). Catalysed by GDP-mannose 6-dehydrogenase: FJ695_16660.
* GDP-D-mannuronate <=> (beta-D-Mannuronate)n. GDP-D-mannuronate + (beta-D-Mannuronate)n <=> (beta-D-Mannuronate)n + GDP (R08692, EC 2.4.1.33). Catalysed by mannuronan synthase: FJ695_16710; mannuronan synthase: FJ695_16715.
* L-Alanine <=> Pyruvate. L-Alanine + NAD+ + H2O <=> Pyruvate + Ammonia + NADH + H+ (R00396, EC 1.4.1.1). Catalysed by alanine dehydrogenase: ald (FJ695_13105).
* L-Alanine <=> D-Alanine (R00401, EC 5.1.1.1). Catalysed by alanine racemase: alr (FJ695_20520).
* Formate <=> CO2. Formate + NAD+ <=> H+ + CO2 + NADH (R00519, EC 1.17.1.9). Catalysed by formate dehydrogenase major subunit: FJ695_01170, FJ695_08625; formate dehydrogenase iron-sulfur subunit: FJ695_08630; formate dehydrogenase subunit gamma: FJ695_08635; formate dehydrogenase beta subunit: FJ695_01175.
* 4-Guanidinobutanamide <=> 4-Guanidinobutanoate. 4-Guanidinobutanamide + H2O <=> 4-Guanidinobutanoate + Ammonia (R03180, EC 3.5.1.4). Catalysed by amidase: FJ695_18140.
* D-Arginine <=> 5-Guanidino-2-oxopentanoate. D-Arginine + 2-Oxo acid <=> 5-Guanidino-2-oxopentanoate + D-Amino acid (R02924, EC 2.6.1.21). Catalysed by D-alanine transaminase: FJ695_18885.
* L-Arginine <=> 5-Guanidino-2-oxopentanoate. L-Arginine + Pyruvate <=> 5-Guanidino-2-oxopentanoate + L-Alanine (R08197, EC 2.6.1.84). Catalysed by arginine:pyruvate transaminase: FJ695_12295.
* L-Arginine <=> Octopine. Octopine + H2O + Acceptor <=> L-Arginine + Pyruvate + Reduced acceptor (R12707). Catalysed by octopine oxidase subunit A: FJ695_09250; octopine oxidase subunit B: FJ695_09240.
* Indole <=> L-Tryptophan. L-Tryptophan + H2O <=> Indole + Pyruvate + Ammonia (R00673, EC 4.1.99.1). Catalysed by tryptophanase: FJ695_08345.
* Indole <=> L-Tryptophan. L-Serine + Indole <=> L-Tryptophan + H2O (R00674, EC 4.2.1.20). Catalysed by tryptophan synthase alpha chain: FJ695_03885; tryptophan synthase beta chain: trpB.
* 3-Dehydroshikimate <=> Shikimate. Shikimate + NAD+ <=> 3-Dehydroshikimate + NADH + H+ (R06847, EC 1.1.1.24). Catalysed by quinate/shikimate dehydrogenase (NAD+): FJ695_22940.
* Pyridoxal phosphate <=> Pyridoxamine phosphate. Pyridoxamine phosphate + H2O + Oxygen <=> Pyridoxal phosphate + Ammonia + Hydrogen peroxide (R00277, EC 1.4.3.5). Catalysed by pyridoxamine 5'-phosphate oxidase: pdxH.
* Pyridoxamine phosphate <=> Pyridoxamine. ATP + Pyridoxamine <=> ADP + Pyridoxamine phosphate (R02493, EC 2.7.1.35). Catalysed by pyridoxine kinase: FJ695_04460.
* D-Glucono-1,5-lactone <=> beta-D-Glucose. beta-D-Glucose + NAD+ <=> D-Glucono-1,5-lactone + NADH + H+ (R01520, EC 1.1.1.47). Catalysed by glucose 1-dehydrogenase: FJ695_07475.
* D-Glucono-1,5-lactone <=> beta-D-Glucose. beta-D-Glucose + NADP+ <=> D-Glucono-1,5-lactone + NADPH + H+ (R01521, EC 1.1.1.47). Catalysed by glucose 1-dehydrogenase: FJ695_07475.
* D-Gluconic acid <=> 6-Phospho-D-gluconate. ATP + D-Gluconic acid <=> ADP + 6-Phospho-D-gluconate (R01737, EC 2.7.1.12). Catalysed by gluconokinase: FJ695_27270.
* 2-Dehydro-3-deoxy-D-gluconate <=> (4S)-4,6-Dihydroxy-2,5-dioxohexanoate. 2-Dehydro-3-deoxy-D-gluconate + NAD+ <=> (4S)-4,6-Dihydroxy-2,5-dioxohexanoate + NADH + H+ (R01542, EC 1.1.1.127). Catalysed by 2-dehydro-3-deoxy-D-gluconate 5-dehydrogenase: FJ695_09135.
* O-Phospho-L-serine <=> L-Cysteine. O-Phospho-L-serine + Hydrogen sulfide <=> L-Cysteine + Orthophosphate (R07274, EC 2.5.1.47). Catalysed by cysteine synthase: cysK, FJ695_17475.
* Thiamine <=> 5-(2-Hydroxyethyl)-4-methylthiazole + 4-Amino-5-hydroxymethyl-2-methylpyrimidine. Thiamine + H2O <=> 4-Amino-5-hydroxymethyl-2-methylpyrimidine + 5-(2-Hydroxyethyl)-4-methylthiazole + H+ (R02133, EC 3.5.99.2). Catalysed by thiaminase (transcriptional activator TenA): FJ695_06515, tenA (FJ695_17695).
* Thiamine <=> 5-(2-Hydroxyethyl)-4-methylthiazole. Thiamine + Pyridine <=> Heteropyrithiamine + 5-(2-Hydroxyethyl)-4-methylthiazole (R02863, EC 2.5.1.2). Catalysed by thiamine pyridinylase: bcmE (FJ695_26280).
* 4-Amino-5-aminomethyl-2-methylpyrimidine <=> 4-Amino-5-hydroxymethyl-2-methylpyrimidine. 4-Amino-5-aminomethyl-2-methylpyrimidine + H2O <=> 4-Amino-5-hydroxymethyl-2-methylpyrimidine + Ammonia (R09993, EC 3.5.99.2). Catalysed by thiaminase (transcriptional activator TenA): FJ695_06515, tenA.
* Thymine <=> Thymidine. Thymidine + Orthophosphate <=> Thymine + 2-Deoxy-D-ribose 1-phosphate (R01570, EC 2.4.2.4). Catalysed by thymidine phosphorylase: deoA (FJ695_00715).
* Thymidine <=> dTMP. ATP + Thymidine <=> ADP + dTMP (R01567, EC 2.7.1.21). Catalysed by thymidine kinase: FJ695_11740.
* dTTP <=> dTMP. dTTP + H2O <=> dTMP + Diphosphate (R11323, EC 3.6.1.9, 3.6.1.-). Catalysed by nucleoside triphosphate diphosphatase: mazG; nucleoside triphosphate pyrophosphatase: FJ695_04095, FJ695_24360.
* Thymidine <=> dTMP. dTMP + H2O <=> Thymidine + Orthophosphate (R01569, EC 3.1.3.5, 3.1.3.89). Catalysed by 5'/3'-nucleotidase: surE; 5'-nucleotidase: FJ695_25930; 5'-nucleotidase / UDP-sugar diphosphatase: FJ695_24350.
* 3-Hydroxypimeloyl-CoA <=> 3-Oxopimeloyl-CoA. 3-Hydroxypimeloyl-CoA + NAD+ <=> 3-Oxopimeloyl-CoA + NADH + H+ (R05305, EC 1.1.1.35). Catalysed by 3-hydroxyacyl-CoA dehydrogenase / enoyl-CoA hydratase / 3-hydroxybutyryl-CoA epimerase: FJ695_24745; 3-hydroxyacyl-CoA dehydrogenase: FJ695_02560, FJ695_21870.
* Biotin <=> Biotinyl-5'-AMP. ATP + Biotin <=> Diphosphate + Biotinyl-5'-AMP (R01074, EC 6.3.4.15). Catalysed by BirA family transcriptional regulator, biotin operon repressor / biotin---[acetyl-CoA-carboxylase] ligase: FJ695_08580, FJ695_16275.
* Biotinyl-5'-AMP <=> Holo-[carboxylase]. Biotinyl-5'-AMP + Apo-[carboxylase] <=> AMP + Holo-[carboxylase] (R05145, EC 6.3.4.15). Catalysed by BirA family transcriptional regulator, biotin operon repressor / biotin---[acetyl-CoA-carboxylase] ligase: FJ695_08580, FJ695_16275.
* Allantoate <=> (S)-Ureidoglycine. Allantoate + H2O <=> (S)-Ureidoglycine + Ammonia + CO2 (R02423, EC 3.5.3.9). Catalysed by allantoate deiminase: FJ695_25120.
* (S)-Ureidoglycine <=> (S)-Ureidoglycolate. (S)-Ureidoglycine + H2O <=> (S)-Ureidoglycolate + Ammonia (R05554, EC 3.5.3.26). Catalysed by (S)-ureidoglycine aminohydrolase: FJ695_25430.
* (S)-Ureidoglycolate <=> Urea. (S)-Ureidoglycolate <=> Glyoxylate + Urea (R00776, EC 4.3.2.3). Catalysed by ureidoglycolate lyase: FJ695_25415.
* Urea <=> HCO3-. Urea + 2 H2O <=> HCO3- + 2 Ammonia (R13420, EC 3.5.1.5). Catalysed by urease subunit alpha: ureC (FJ695_04970); urease subunit beta: FJ695_04985; urease subunit gamma: FJ695_04990.
* HCO3- <=> CO2. HCO3- + H+ <=> CO2 + H2O (R10092, EC 4.2.1.1). Catalysed by carbonic anhydrase: FJ695_06500, FJ695_08060.
* Maltose <=> D-Glucose. Maltose + H2O <=> 2 D-Glucose (R00028, EC 3.2.1.20). Catalysed by alpha-glucosidase: FJ695_02975, FJ695_27335.
* S-Adenosyl-L-homocysteine <=> S-Inosyl-L-homocysteine. S-Adenosyl-L-homocysteine + H2O <=> S-Inosyl-L-homocysteine + Ammonia (R00193, EC 3.5.4.28). Catalysed by 5-methylthioadenosine/S-adenosylhomocysteine deaminase: FJ695_10850.
* 4a-Hydroxytetrahydrobiopterin <=> Dihydrobiopterin. 4a-Hydroxytetrahydrobiopterin <=> Dihydrobiopterin + H2O (R04734, EC 4.2.1.96). Catalysed by 4a-hydroxytetrahydrobiopterin dehydratase: FJ695_06070.
* Tetrahydrobiopterin <=> 7,8-Dihydrobiopterin. Tetrahydrobiopterin + NADP+ <=> 7,8-Dihydrobiopterin + NADPH + H+ (R11765, EC 1.5.1.3). Catalysed by dihydrofolate reductase: FJ695_13870.
* L-Ornithine <=> L-Proline. L-Ornithine <=> L-Proline + Ammonia (R00671, EC 4.3.1.12). Catalysed by ornithine cyclodeaminase: FJ695_03920.
* Naringenin <=> Naringenin 7-O-beta-D-glucoside. Naringenin 7-O-beta-D-glucoside + H2O <=> Naringenin + beta-D-Glucose (R13081, EC 3.2.1.21). Catalysed by beta-glucosidase: FJ695_13855.
* (S)-3-Sulfolactate <=> 3-Sulfopyruvate. (S)-3-Sulfolactate + NAD+ <=> 3-Sulfopyruvate + NADH + H+ (R05693, EC 1.1.1.310). Catalysed by (S)-sulfolactate dehydrogenase: FJ695_09905.
* (2R)-3-Sulfolactate <=> 3-Sulfopyruvate. (2R)-3-Sulfolactate + NADP+ <=> 3-Sulfopyruvate + NADPH + H+ (R07137, EC 1.1.1.338). Catalysed by (2R)-3-sulfolactate dehydrogenase (NADP+): FJ695_09900.
* (2R)-3-Sulfolactate <=> Pyruvate. (2R)-3-Sulfolactate <=> Pyruvate + HSO3- (R07633, EC 4.4.1.24). Catalysed by (2R)-sulfolactate sulfo-lyase subunit alpha: FJ695_09915, FJ695_27775; (2R)-sulfolactate sulfo-lyase subunit beta: FJ695_09910, FJ695_27770.
* (S)-4-Hydroxymandelonitrile <=> Dhurrin. Dhurrin + H2O <=> (S)-4-Hydroxymandelonitrile + beta-D-Glucose (R10035, EC 3.2.1.21). Catalysed by beta-glucosidase: FJ695_13855.
* Reduced FMN <=> Dimethylbenzimidazole. Reduced FMN + Oxygen <=> Dimethylbenzimidazole + D-Erythrose 4-phosphate + H2O (R09083, EC 1.13.11.79). Catalysed by 5,6-dimethylbenzimidazole synthase: bluB (FJ695_11505).
* Methylamine <=> Formaldehyde. Methylamine + H2O + 2 Amicyanin <=> Formaldehyde + Ammonia + 2 Reduced amicyanin + 2 H+ (R00606, EC 1.4.9.1). Catalysed by quinohemoprotein amine dehydrogenase: peaA (FJ695_27525).
* S-(Hydroxymethyl)glutathione <=> S-Formylglutathione. S-(Hydroxymethyl)glutathione + NAD+ <=> S-Formylglutathione + NADH + H+ (R06983, EC 1.1.1.284). Catalysed by S-(hydroxymethyl)glutathione dehydrogenase / alcohol dehydrogenase: FJ695_19225.
* S-Formylglutathione <=> Formate. S-Formylglutathione + H2O <=> Formate + Glutathione (R00527, EC 3.1.2.12). Catalysed by S-formylglutathione hydrolase: fghA (FJ695_19215).
* Methylamine <=> N-Methyl-L-glutamate. Methylamine + L-Glutamate <=> Ammonia + N-Methyl-L-glutamate (R01586, EC 2.1.1.21). Catalysed by methylamine---glutamate N-methyltransferase subunit C: FJ695_16810.
* Molybdoenzyme molybdenum cofactor <=> Guanylyl molybdenum cofactor. Molybdoenzyme molybdenum cofactor + GTP <=> Guanylyl molybdenum cofactor + Diphosphate (R11581, EC 2.7.7.77). Catalysed by molybdenum cofactor guanylyltransferase: mobA (FJ695_19690).
* Molybdoenzyme molybdenum cofactor <=> Cytidylyl molybdenum cofactor. Molybdoenzyme molybdenum cofactor + CTP <=> Cytidylyl molybdenum cofactor + Diphosphate (R11582, EC 2.7.7.76). Catalysed by molybdenum cofactor cytidylyltransferase: FJ695_01610.
* Ureidoacrylate <=> Aminoacrylate. Ureidoacrylate + H2O <=> Aminoacrylate + Carbamate (R09980, EC 3.5.1.110). Catalysed by ureidoacrylate peracid hydrolase: FJ695_25325.
* 5-Oxoproline <=> L-Glutamate. ATP + 5-Oxoproline + 2 H2O <=> ADP + Orthophosphate + L-Glutamate (R00251, EC 3.5.2.9). Catalysed by 5-oxoprolinase (ATP-hydrolysing): FJ695_12410.
* Propanoate <=> Propanoyl-CoA. ATP + Propanoate + CoA <=> ADP + Orthophosphate + Propanoyl-CoA (R00920, EC 6.2.1.13). Catalysed by acetate---CoA ligase (ADP-forming): FJ695_03505.
* Propanoate <=> Propanoyl-CoA. ATP + Propanoate + CoA <=> AMP + Diphosphate + Propanoyl-CoA (R00925, EC 6.2.1.1, 6.2.1.17). Catalysed by acetyl-CoA synthetase: acs, FJ695_06170, FJ695_06775; propionyl-CoA synthetase: FJ695_07470.
* Propanoate <=> Propanoyl-CoA. Acetyl-CoA + Propanoate <=> Acetate + Propanoyl-CoA (R00928, EC 2.8.3.1). Catalysed by propionate CoA-transferase: FJ695_05465.
* Propanoate <=> Propanoyl phosphate. ATP + Propanoate <=> ADP + Propanoyl phosphate (R01353, EC 2.7.2.1). Catalysed by acetate kinase: FJ695_00660, FJ695_09635.
* D-Tagatose 6-phosphate <=> D-Tagatose 1,6-bisphosphate. D-Tagatose 6-phosphate + ATP <=> D-Tagatose 1,6-bisphosphate + ADP (R03236, EC 2.7.1.11). Catalysed by 6-phosphofructokinase 2: FJ695_03270; ATP-dependent phosphofructokinase / diphosphate-dependent phosphofructokinase: FJ695_14115.
* D-Tagatose 1,6-bisphosphate <=> D-Glyceraldehyde 3-phosphate. D-Tagatose 1,6-bisphosphate <=> Glycerone phosphate + D-Glyceraldehyde 3-phosphate (R01069, EC 4.1.2.40). Catalysed by tagatose 1,6-diphosphate aldolase: FJ695_09950.
* D-Tagatose 6-phosphate <=> D-Tagatose 1,6-bisphosphate. CTP + D-Tagatose 6-phosphate <=> CDP + D-Tagatose 1,6-bisphosphate (R03237, EC 2.7.1.11). Catalysed by 6-phosphofructokinase 2: FJ695_03270.
* D-Tagatose 6-phosphate <=> D-Tagatose 1,6-bisphosphate. UTP + D-Tagatose 6-phosphate <=> UDP + D-Tagatose 1,6-bisphosphate (R03238, EC 2.7.1.11). Catalysed by 6-phosphofructokinase 2: FJ695_03270.
* D-Tagatose 6-phosphate <=> D-Tagatose 1,6-bisphosphate. ITP + D-Tagatose 6-phosphate <=> IDP + D-Tagatose 1,6-bisphosphate (R03239, EC 2.7.1.11). Catalysed by 6-phosphofructokinase 2: FJ695_03270.
* myo-Inositol 4-phosphate <=> myo-Inositol. myo-Inositol 4-phosphate + H2O <=> myo-Inositol + Orthophosphate (R01186, EC 3.1.3.25). Catalysed by myo-inositol-1(or 4)-monophosphatase: FJ695_07525, FJ695_20555, FJ695_26600.
* Agmatine <=> N-Carbamoylputrescine. Agmatine + H2O <=> N-Carbamoylputrescine + Ammonia (R01416, EC 3.5.3.12). Catalysed by agmatine deiminase: FJ695_17055.
* 4-Aminobutyraldehyde <=> 4-Aminobutanoate. 4-Aminobutyraldehyde + NADP+ + H2O <=> 4-Aminobutanoate + NADPH + H+ (R01986, EC 1.2.1.3). Catalysed by aldehyde dehydrogenase (NAD+): FJ695_03235, FJ695_08850, FJ695_16860, FJ695_25380, FJ695_25625.
* 4-Aminobutyraldehyde <=> 4-Aminobutanoate. 4-Aminobutyraldehyde + NAD+ + H2O <=> 4-Aminobutanoate + NADH + H+ (R02549, EC 1.2.1.3). Catalysed by aldehyde dehydrogenase (NAD+): FJ695_03235, FJ695_08850, FJ695_16860, FJ695_25380, FJ695_25625.
* Putrescine <=> 4-Aminobutyraldehyde. Putrescine + Pyruvate <=> 4-Aminobutyraldehyde + L-Alanine (R08714, EC 2.6.1.113). Catalysed by putrescine---pyruvate transaminase: FJ695_27215.
* Carboxyspermidine <=> Spermidine. Carboxyspermidine <=> Spermidine + CO2 (R09081, EC 4.1.1.96). Catalysed by carboxynorspermidine decarboxylase: FJ695_05535.
* 5-Hydroxy-N-formylkynurenine <=> 5-Hydroxykynurenine. 5-Hydroxy-N-formylkynurenine + H2O <=> 5-Hydroxykynurenine + Formate (R04911, EC 3.5.1.9). Catalysed by arylformamidase: FJ695_16875.
* 3,4-Dihydroxymandelaldehyde <=> 3,4-Dihydroxyphenylethyleneglycol. 3,4-Dihydroxyphenylethyleneglycol + NAD+ <=> 3,4-Dihydroxymandelaldehyde + NADH + H+ (R04880, EC 1.1.1.1). Catalysed by S-(hydroxymethyl)glutathione dehydrogenase / alcohol dehydrogenase: FJ695_19225.
* Creatine <=> Sarcosine. Creatine + H2O <=> Sarcosine + Urea (R01566, EC 3.5.3.3). Catalysed by creatinase: FJ695_02520.
* Creatinine <=> Creatine. Creatinine + H2O <=> Creatine (R01884, EC 3.5.2.10). Catalysed by creatinine amidohydrolase: FJ695_07050.
* Creatinine <=> N-Methylhydantoin. Creatinine + H2O <=> N-Methylhydantoin + Ammonia (R02922, EC 3.5.4.21). Catalysed by cytosine/creatinine deaminase: FJ695_09205.
* N-Methylhydantoin <=> N-Carbamoylsarcosine. ATP + N-Methylhydantoin + 2 H2O <=> ADP + Orthophosphate + N-Carbamoylsarcosine (R03187, EC 3.5.2.14). Catalysed by N-methylhydantoinase A: FJ695_25320; N-methylhydantoinase B: FJ695_25315.
* L-Glutamate 5-semialdehyde <=> L-Glutamate. L-Glutamate 5-semialdehyde + NAD+ + H2O <=> L-Glutamate + NADH + H+ (R00245, EC 1.2.1.88). Catalysed by RHH-type transcriptional regulator, proline utilization regulon repressor / proline dehydrogenase / delta 1-pyrroline-5-carboxylate dehydrogenase: putA.
* 3'-Phosphoadenylyl sulfate <=> Adenylyl sulfate. 3'-Phosphoadenylyl sulfate + H2O <=> Adenylyl sulfate + Orthophosphate (R00508, EC 3.1.3.7). Catalysed by 3'(2'), 5'-bisphosphate nucleotidase: cysQ (FJ695_24140).
* Parapyruvate <=> Pyruvate. Parapyruvate <=> 2 Pyruvate (R00008, EC 4.1.3.17). Catalysed by 4-hydroxy-4-methyl-2-oxoglutarate aldolase: FJ695_05580.
* Galactitol <=> D-Tagatose. Galactitol + NAD+ <=> D-Tagatose + NADH + H+ (R02928, EC 1.1.1.16). Catalysed by galactitol 2-dehydrogenase / sorbitol dehydrogenase: FJ695_10175.
* D-Galactose <=> D-Galactono-1,4-lactone. D-Galactose + NAD+ <=> D-Galactono-1,4-lactone + NADH + H+ (R01094, EC 1.1.1.48). Catalysed by galactose dehydrogenase: FJ695_08295.
* D-Galactose <=> D-Galactono-1,4-lactone. D-Galactose + NADP+ <=> D-Galactono-1,4-lactone + NADPH + H+ (R01097, EC 1.1.1.120, 1.1.1.48). Catalysed by galactose dehydrogenase: FJ695_08295.
* Raffinose <=> Sucrose. Raffinose + H2O <=> D-Galactose + Sucrose (R01103, EC 3.2.1.22). Catalysed by alpha-galactosidase: FJ695_08300.
* Melibiose <=> D-Glucose. Melibiose + H2O <=> D-Galactose + D-Glucose (R01101, EC 3.2.1.22). Catalysed by alpha-galactosidase: FJ695_08300.
* D-Gal alpha 1->6D-Gal alpha 1->6D-Glucose <=> D-Galactose. D-Gal alpha 1->6D-Gal alpha 1->6D-Glucose + H2O <=> D-Galactose + Melibiose (R05549, EC 3.2.1.22). Catalysed by alpha-galactosidase: FJ695_08300.
* Raffinose <=> Stachyose. Stachyose + H2O <=> Raffinose + D-Galactose (R03634, EC 3.2.1.22). Catalysed by alpha-galactosidase: FJ695_08300.
* sn-Glycerol 3-phosphate <=> Glycerone phosphate. sn-Glycerol 3-phosphate + NAD+ <=> Glycerone phosphate + NADH + H+ (R00842, EC 1.1.1.94). Catalysed by glycerol-3-phosphate dehydrogenase (NAD(P)+): FJ695_06635.
* sn-Glycerol 3-phosphate <=> Glycerone phosphate. sn-Glycerol 3-phosphate + NADP+ <=> Glycerone phosphate + NADPH + H+ (R00844, EC 1.1.1.94). Catalysed by glycerol-3-phosphate dehydrogenase (NAD(P)+): FJ695_06635.
* sn-Glycerol 3-phosphate <=> Glycerol. ATP + Glycerol <=> ADP + sn-Glycerol 3-phosphate (R00847, EC 2.7.1.30). Catalysed by glycerol kinase: glpK (FJ695_07870).
* sn-Glycerol 3-phosphate <=> Glycerone phosphate. sn-Glycerol 3-phosphate + FAD <=> Glycerone phosphate + FADH2 (R00848, EC 1.1.5.3). Catalysed by glycerol-3-phosphate dehydrogenase: FJ695_07865, FJ695_10020.
* sn-Glycerol 3-phosphate <=> 1-Acyl-sn-glycerol 3-phosphate. Acyl phosphate + sn-Glycerol 3-phosphate <=> 1-Acyl-sn-glycerol 3-phosphate + Orthophosphate (R12241, EC 2.3.1.275). Catalysed by acyl phosphate:glycerol-3-phosphate acyltransferase: plsY (FJ695_20165).
* 1,2-Diacyl-sn-glycerol <=> Phosphatidate. ATP + 1,2-Diacyl-sn-glycerol <=> ADP + Phosphatidate (R02240, EC 2.7.1.107). Catalysed by diacylglycerol kinase (ATP): FJ695_26450.
* 1,2-Diacyl-sn-glycerol <=> 1,2-Diacyl-3-alpha-D-glucosyl-sn-glycerol. UDP-glucose + 1,2-Diacyl-sn-glycerol <=> UDP + 1,2-Diacyl-3-alpha-D-glucosyl-sn-glycerol (R10850, EC 2.4.1.337). Catalysed by 1,2-diacylglycerol 3-alpha-glucosyltransferase: FJ695_09780.
* N-Acetyl-D-glucosamine 6-phosphate <=> D-Glucosamine 6-phosphate. N-Acetyl-D-glucosamine 6-phosphate + H2O <=> D-Glucosamine 6-phosphate + Acetate (R02059, EC 3.5.1.25). Catalysed by N-acetylglucosamine-6-phosphate deacetylase: nagA (FJ695_09840).
* N-Acetyl-D-glucosamine 6-phosphate <=> N-Acetylmuramic acid 6-phosphate. (R)-Lactate + N-Acetyl-D-glucosamine 6-phosphate <=> N-Acetylmuramic acid 6-phosphate + H2O (R08555, EC 4.2.1.126). Catalysed by N-acetylmuramic acid 6-phosphate etherase: FJ695_09820.
* Lactosylceramide <=> Globotriaosylceramide. H2O + Globotriaosylceramide <=> D-Galactose + Lactosylceramide (R05961, EC 3.2.1.22). Catalysed by alpha-galactosidase: FJ695_08300.
* 5-Dehydro-4-deoxy-D-glucuronate <=> (4S)-4,6-Dihydroxy-2,5-dioxohexanoate (R04383, EC 5.3.1.17). Catalysed by 4-deoxy-L-threo-5-hexosulose-uronate ketol-isomerase: kduI (FJ695_09160).
* 4-Deoxy-L-threo-hex-4-enopyranuronate <=> 5-Dehydro-4-deoxy-D-glucuronate (R13196, EC 4.2.99.25). Catalysed by unsaturated pyranuronate lyase: FJ695_09390.
* CDP-diacylglycerol <=> Phosphatidylglycerophosphate. CDP-diacylglycerol + sn-Glycerol 3-phosphate <=> CMP + Phosphatidylglycerophosphate (R01801, EC 2.7.8.5). Catalysed by CDP-diacylglycerol---glycerol-3-phosphate 3-phosphatidyltransferase: pgsA (FJ695_11750).
* Cardiolipin <=> Phosphatidylglycerol. 2 Phosphatidylglycerol <=> Cardiolipin + Glycerol (R07390, EC 2.7.8.-). Catalysed by cardiolipin synthase A/B: cls (FJ695_17470).
* D-Glucose 6-phosphate <=> D-Glucose. ATP + D-Glucose <=> ADP + D-Glucose 6-phosphate (R00299, EC 2.7.1.2). Catalysed by glucokinase: glk, FJ695_10470.
* D-Glucose 6-phosphate <=> D-Fructose 6-phosphate (R00771, EC 5.3.1.9). Catalysed by glucose-6-phosphate isomerase: FJ695_13125.
* D-Ornithine <=> 5-Amino-2-oxopentanoic acid. D-Ornithine + 2-Oxo acid <=> 5-Amino-2-oxopentanoic acid + D-Amino acid (R02459, EC 2.6.1.21). Catalysed by D-alanine transaminase: FJ695_18885.
* Glutathione <=> Cys-Gly. Glutathione + H2O <=> Cys-Gly + L-Glutamate (R00494, EC 3.4.19.13). Catalysed by gamma-glutamyltranspeptidase / glutathione hydrolase: FJ695_02895, ggt (FJ695_04835), ggt (FJ695_05395), FJ695_10905, FJ695_27315.
* Cys-Gly <=> Glycine + L-Cysteine. Cys-Gly + H2O <=> L-Cysteine + Glycine (R00899, EC 3.4.11.1, 3.4.11.2). Catalysed by leucyl aminopeptidase: FJ695_00585, FJ695_20420; aminopeptidase N: pepN (FJ695_22380).
* Glutathione <=> (5-L-Glutamyl)-L-amino acid. Glutathione + L-Amino acid <=> Cys-Gly + (5-L-Glutamyl)-L-amino acid (R01262, EC 2.3.2.2). Catalysed by gamma-glutamyltranspeptidase / glutathione hydrolase: FJ695_02895, ggt, FJ695_10905, FJ695_27315.
* Glutathione <=> R-S-Glutathione. RX + Glutathione <=> Halide + R-S-Glutathione (R03522, EC 2.5.1.18). Catalysed by glutathione S-transferase: FJ695_01155, FJ695_02515, FJ695_04960, FJ695_08070, FJ695_11775, FJ695_13745, FJ695_19410, FJ695_19715, FJ695_22420, FJ695_24735, FJ695_26345, FJ695_26375, FJ695_26550.
* R-S-Glutathione <=> R-S-Cysteinylglycine. R-S-Glutathione + H2O <=> R-S-Cysteinylglycine + L-Glutamate (R03916, EC 2.3.2.2). Catalysed by gamma-glutamyltranspeptidase / glutathione hydrolase: FJ695_02895, ggt, FJ695_10905, FJ695_27315.
* R-S-Cysteinylglycine <=> S-Substituted L-cysteine. R-S-Cysteinylglycine + H2O <=> S-Substituted L-cysteine + Glycine (R04951, EC 3.4.11.1, 3.4.11.2). Catalysed by leucyl aminopeptidase: FJ695_00585, FJ695_20420; aminopeptidase N: pepN.
* Glutathione disulfide <=> Glutathione. 2 Glutathione + NADP+ <=> Glutathione disulfide + NADPH + H+ (R00115, EC 1.8.1.7). Catalysed by glutathione reductase (NADPH): gor (FJ695_20795).
* Glutathione <=> 5-Oxoproline + Cys-Gly. Glutathione <=> Cys-Gly + 5-Oxoproline (R11861, EC 4.3.2.7). Catalysed by glutathione-specific gamma-glutamylcyclotransferase: FJ695_05180.
* Glutathione disulfide <=> Glutathione. Hydrogen peroxide + 2 Glutathione <=> Glutathione disulfide + 2 H2O (R00274, EC 1.11.1.9). Catalysed by glutathione peroxidase: FJ695_04285.
* Glutathione disulfide <=> Glutathione. 2 Glutathione + ROOH <=> Glutathione disulfide + H2O + ROH (R12578, EC 1.11.1.27). Catalysed by glutaredoxin/glutathione-dependent peroxiredoxin: FJ695_26485.
* L-Fuculose 1-phosphate <=> Glycerone phosphate. L-Fuculose 1-phosphate <=> Glycerone phosphate + (S)-Lactaldehyde (R02262, EC 4.1.2.17). Catalysed by L-fuculose-phosphate aldolase: FJ695_19935.
* L-Fucose <=> L-Fucono-1,5-lactone. L-Fucose + NAD+ <=> L-Fucono-1,5-lactone + NADH + H+ (R08926, EC 1.1.1.122). Catalysed by D-threo-aldose 1-dehydrogenase: FJ695_10120.
* L-Fucono-1,5-lactone <=> L-Fuconate. L-Fucono-1,5-lactone + H2O <=> L-Fuconate (R10689, EC 3.1.1.120). Catalysed by L-fucono-1,5-lactonase: FJ695_10110.
* (R)-2,3-Dihydroxypropane-1-sulfonate <=> (2R)-3-Sulfolactate. (R)-2,3-Dihydroxypropane-1-sulfonate + 2 NAD+ + H2O <=> (2R)-3-Sulfolactate + 2 NADH + 2 H+ (R09545, EC 1.1.1.308). Catalysed by sulfopropanediol 3-dehydrogenase: hisD (FJ695_27790).
* Nitroalkane <=> Nitrite. Ethylnitronate + Oxygen + Reduced FMN <=> Acetaldehyde + Nitrite + FMN + H2O (R00025, EC 1.13.12.16). Catalysed by nitronate monooxygenase: FJ695_02580, FJ695_20870, FJ695_21900.
* (R)-Malate <=> Pyruvate. (R)-Malate + NAD+ <=> Pyruvate + CO2 + NADH + H+ (R00215, EC 1.1.1.83). Catalysed by tartrate dehydrogenase/decarboxylase / D-malate dehydrogenase: FJ695_23070.
* 4-Carboxy-4-hydroxy-2-oxoadipate <=> Oxaloacetate. 4-Carboxy-4-hydroxy-2-oxoadipate <=> Oxaloacetate + Pyruvate (R00350, EC 4.1.3.17). Catalysed by 4-hydroxy-4-methyl-2-oxoglutarate aldolase: FJ695_05580.
